Pathway: Carbon metabolism - Christiangramia flava
KEGG pathway gfl01200
Organism: Christiangramia flava (Prokaryotes > Bacteria > Bacteroidota > Christiangramia)
Genes are placed on KEGG's reference pathway by orthology. The organism may not use every step.
Class: Pathway map

Carbon metabolism is the most basic aspect of life. This map presents an overall view of central carbon metabolism, where the number of carbons is shown for each compound denoted by a circle, excluding a cofactor (CoA, CoM, THF, or THMPT) that is replaced by an asterisk. The map contains carbon utilization pathways of glycolysis (map00010), pentose phosphate pathway (map00030), and citrate cycle (map00020), and six known carbon fixation pathways (map00710 and map00720) as well as some pathways of methane metabolism (map00680). The six carbon fixation pathways are: (1) reductive pentose phosphate cycle (Calvin cycle) in plants and cyanobacteria that perform oxygenic photosynthesis, (2) reductive citrate cycle in photosynthetic green sulfur bacteria and some chemolithoautotrophs, (3) 3-hydroxypropionate bi-cycle in photosynthetic green nonsulfur bacteria, two variants of 4-hydroxybutyrate pathways in Crenarchaeota called (4) hydroxypropionate-hydroxybutyrate cycle and (5) dicarboxylate-hydroxybutyrate cycle, and (6) reductive acetyl-CoA pathway in methanogenic bacteria.

Glycolysis (Embden-Meyerhof pathway), glucose => pyruvate (module M00001, complete in this genome)
Step 1: alpha-D-Glucose => alpha-D-Glucose 6-phosphate. ATP + alpha-D-Glucose <=> ADP + alpha-D-Glucose 6-phosphate (R01786, EC 2.7.1.2). Catalysed by glucokinase: GRFL_0927, GRFL_1399. Alternatively: Polyphosphate + alpha-D-Glucose <=> Polyphosphate + alpha-D-Glucose 6-phosphate (R02189, EC 2.7.1.63). Catalysed by polyphosphate glucokinase: GRFL_0528.
Step 2: alpha-D-Glucose 6-phosphate <=> D-Fructose 6-phosphate (R13199, EC 5.3.1.9). Catalysed by glucose-6-phosphate isomerase: GRFL_1249.
Step 3: D-Fructose 6-phosphate => D-Fructose 1,6-bisphosphate. ATP + D-Fructose 6-phosphate <=> ADP + D-Fructose 1,6-bisphosphate (R00756, EC 2.7.1.11). Catalysed by 6-phosphofructokinase 1: GRFL_0191, GRFL_3043, GRFL_3314.
Step 4: D-Fructose 1,6-bisphosphate <=> Glycerone phosphate + D-Glyceraldehyde 3-phosphate (R01068, EC 4.1.2.13). Catalysed by fructose-bisphosphate aldolase, class II: GRFL_2197; fructose-bisphosphate aldolase, class I: GRFL_2574, GRFL_3041.
Step 5: Glycerone phosphate <=> D-Glyceraldehyde 3-phosphate. D-Glyceraldehyde 3-phosphate <=> Glycerone phosphate (R01015, EC 5.3.1.1). Catalysed by triosephosphate isomerase (TIM): GRFL_2244.
Step 6: D-Glyceraldehyde 3-phosphate <=> 3-Phospho-D-glyceroyl phosphate. D-Glyceraldehyde 3-phosphate + Orthophosphate + NAD+ <=> 3-Phospho-D-glyceroyl phosphate + NADH + H+ (R01061, EC 1.2.1.12, 1.2.1.59). Catalysed by glyceraldehyde 3-phosphate dehydrogenase (phosphorylating): GRFL_0190, GRFL_0448, GRFL_0675; glyceraldehyde-3-phosphate dehydrogenase (NAD(P)+) (phosphorylating): GRFL_3040. Alternatively: D-Glyceraldehyde 3-phosphate + Orthophosphate + NADP+ <=> 3-Phospho-D-glyceroyl phosphate + NADPH + H+ (R01063, EC 1.2.1.59). Catalysed by glyceraldehyde-3-phosphate dehydrogenase (NAD(P)+) (phosphorylating): GRFL_3040.
Step 7: 3-Phospho-D-glyceroyl phosphate <=> 3-Phospho-D-glycerate. ATP + 3-Phospho-D-glycerate <=> ADP + 3-Phospho-D-glyceroyl phosphate (R01512, EC 2.7.2.3). Catalysed by phosphoglycerate kinase: GRFL_1368.
Step 8: 3-Phospho-D-glycerate <=> 2-Phospho-D-glycerate. 2-Phospho-D-glycerate <=> 3-Phospho-D-glycerate (R01518, EC 5.4.2.12). Catalysed by 2,3-bisphosphoglycerate-independent phosphoglycerate mutase: GRFL_2230.
Step 9: 2-Phospho-D-glycerate <=> Phosphoenolpyruvate. 2-Phospho-D-glycerate <=> Phosphoenolpyruvate + H2O (R00658, EC 4.2.1.11). Catalysed by enolase 1/2/3: GRFL_0768.
Step 10: Phosphoenolpyruvate => Pyruvate. ATP + Pyruvate <=> ADP + Phosphoenolpyruvate (R00200, EC 2.7.1.40). Catalysed by pyruvate kinase: GRFL_1495.

Citrate cycle (TCA cycle, Krebs cycle) (module M00009, complete in this genome)
Step 1: Acetyl-CoA + Oxaloacetate <=> Citrate. Citrate + CoA <=> Acetyl-CoA + H2O + Oxaloacetate (R00351, EC 2.3.3.1). Catalysed by citrate synthase: GRFL_0766.
Step 2: Citrate => Isocitrate. Citrate <=> cis-Aconitate + H2O (R01325, EC 4.2.1.3). Catalysed by aconitate hydratase A / 2-methylisocitrate dehydratase: GRFL_0487. Then: Isocitrate <=> cis-Aconitate + H2O (R01900, EC 4.2.1.3). Catalysed by aconitate hydratase A / 2-methylisocitrate dehydratase: GRFL_0487. Alternatively: Citrate <=> Isocitrate (R01324, EC 4.2.1.3). Catalysed by aconitate hydratase A / 2-methylisocitrate dehydratase: GRFL_0487.
Step 3: Isocitrate => 2-Oxoglutarate. Isocitrate + NADP+ <=> Oxalosuccinate + NADPH + H+ (R01899, EC 1.1.1.42). Catalysed by isocitrate dehydrogenase: GRFL_0453. Then: Oxalosuccinate <=> 2-Oxoglutarate + CO2 (R00268, EC 1.1.1.42). Catalysed by isocitrate dehydrogenase: GRFL_0453. Alternatively: Isocitrate + NADP+ <=> 2-Oxoglutarate + CO2 + NADPH + H+ (R00267, EC 1.1.1.42). Catalysed by isocitrate dehydrogenase: GRFL_0453.
Step 4: 2-Oxoglutarate + Enzyme N6-(lipoyl)lysine => [Dihydrolipoyllysine-residue succinyltransferase] S-succinyldihydrolipoyllysine. 2-Oxoglutarate + Thiamin diphosphate <=> 3-Carboxy-1-hydroxypropyl-ThPP + CO2 (R00621, EC 1.2.4.2). Catalysed by 2-oxoglutarate dehydrogenase E1 component: GRFL_1173. Then: 3-Carboxy-1-hydroxypropyl-ThPP + Enzyme N6-(lipoyl)lysine <=> [Dihydrolipoyllysine-residue succinyltransferase] S-succinyldihydrolipoyllysine + Thiamin diphosphate (R03316, EC 1.2.4.2). Catalysed by 2-oxoglutarate dehydrogenase E1 component: GRFL_1173. Alternatively: 2-Oxoglutarate + Enzyme N6-(lipoyl)lysine <=> [Dihydrolipoyllysine-residue succinyltransferase] S-succinyldihydrolipoyllysine + CO2 (R01700, EC 1.2.4.2). Catalysed by 2-oxoglutarate dehydrogenase E1 component: GRFL_1173.
Step 5: [Dihydrolipoyllysine-residue succinyltransferase] S-succinyldihydrolipoyllysine => Succinyl-CoA + Enzyme N6-(dihydrolipoyl)lysine. Succinyl-CoA + Enzyme N6-(dihydrolipoyl)lysine <=> CoA + [Dihydrolipoyllysine-residue succinyltransferase] S-succinyldihydrolipoyllysine (R02570, EC 2.3.1.61). Catalysed by 2-oxoglutarate dehydrogenase E2 component (dihydrolipoamide succinyltransferase): GRFL_1172, GRFL_2560.
Step 6: Enzyme N6-(dihydrolipoyl)lysine => Enzyme N6-(lipoyl)lysine. Enzyme N6-(dihydrolipoyl)lysine + NAD+ <=> Enzyme N6-(lipoyl)lysine + NADH + H+ (R07618, EC 1.8.1.4). Catalysed by dihydrolipoyl dehydrogenase: GRFL_0226, GRFL_3427, GRFL_3601.
Step 7: Succinyl-CoA <=> Succinate. ATP + Succinate + CoA <=> ADP + Orthophosphate + Succinyl-CoA (R00405, EC 6.2.1.5). Catalysed by succinyl-CoA synthetase alpha subunit: GRFL_3497; succinyl-CoA synthetase beta subunit: GRFL_2612.
Step 8: Succinate <=> Fumarate. Quinone + Succinate <=> Hydroquinone + Fumarate (R02164, EC 1.3.5.1). Catalysed by succinate dehydrogenase flavoprotein subunit: GRFL_1235; succinate dehydrogenase iron-sulfur subunit: GRFL_1236; succinate dehydrogenase cytochrome b subunit: GRFL_1234.
Step 9: Fumarate <=> (S)-Malate. (S)-Malate <=> Fumarate + H2O (R01082, EC 4.2.1.2). Catalysed by fumarate hydratase, class II: GRFL_3540.
Step 10: (S)-Malate => Oxaloacetate. (S)-Malate + NAD+ <=> Oxaloacetate + NADH + H+ (R00342, EC 1.1.1.37). Catalysed by malate dehydrogenase: GRFL_0715. Alternatively: (S)-Malate + Quinone <=> Oxaloacetate + Hydroquinone (R00361, EC 1.1.5.4). Catalysed by malate dehydrogenase (quinone): GRFL_2460.

Pentose phosphate pathway, non-oxidative phase, fructose-6P => ribose-5P (module M00007, complete in this genome)
Step 1: D-Fructose 6-phosphate + D-Glyceraldehyde 3-phosphate <=> D-Erythrose 4-phosphate + D-Xylulose 5-phosphate (R01067, EC 2.2.1.1). Catalysed by transketolase: GRFL_0471, GRFL_0472.
Step 2: D-Erythrose 4-phosphate + D-Fructose 6-phosphate <=> Sedoheptulose 7-phosphate + D-Glyceraldehyde 3-phosphate. Sedoheptulose 7-phosphate + D-Glyceraldehyde 3-phosphate <=> D-Erythrose 4-phosphate + D-Fructose 6-phosphate (R08575, EC 2.2.1.2). Catalysed by transaldolase: GRFL_2270, GRFL_2553.
Step 3: Sedoheptulose 7-phosphate + D-Glyceraldehyde 3-phosphate <=> D-Ribose 5-phosphate + D-Xylulose 5-phosphate (R01641, EC 2.2.1.1). Catalysed by transketolase: GRFL_0471, GRFL_0472.
Step 4: D-Xylulose 5-phosphate <=> D-Ribulose 5-phosphate. D-Ribulose 5-phosphate <=> D-Xylulose 5-phosphate (R01529, EC 5.1.3.1). Catalysed by ribulose-phosphate 3-epimerase: GRFL_2191.
Step 5: D-Ribulose 5-phosphate <=> D-Ribose 5-phosphate. D-Ribose 5-phosphate <=> D-Ribulose 5-phosphate (R01056, EC 5.3.1.6). Catalysed by ribose 5-phosphate isomerase B: GRFL_1387.

Glycine cleavage system (module M00621, complete in this genome)
Step 1: Glycine + Lipoylprotein <=> [Protein]-S8-aminomethyldihydrolipoyllysine + CO2 (R03425, EC 1.4.4.2). Catalysed by glycine cleavage system P protein (glycine dehydrogenase): GRFL_0826.
Step 2: [Protein]-S8-aminomethyldihydrolipoyllysine + Tetrahydrofolate <=> Dihydrolipoylprotein + 5,10-Methylenetetrahydrofolate + Ammonia (R04125, EC 2.1.2.10). Catalysed by glycine cleavage system T protein (aminomethyltransferase): GRFL_3188.
Step 3: Dihydrolipoylprotein => Lipoylprotein. Dihydrolipoylprotein + NAD+ <=> Lipoylprotein + NADH + H+ (R03815, EC 1.8.1.4). Catalysed by dihydrolipoyl dehydrogenase: GRFL_0226, GRFL_3427, GRFL_3601.
Step 4: From the substrate of step 2: Glycine + Tetrahydrofolate => Ammonia + 5,10-Methylenetetrahydrofolate. Glycine + Tetrahydrofolate + NAD+ <=> 5,10-Methylenetetrahydrofolate + Ammonia + CO2 + NADH + H+ (R01221, EC 1.4.1.27). Catalysed by glycine cleavage system P protein (glycine dehydrogenase): GRFL_0826; dihydrolipoyl dehydrogenase: GRFL_0226, GRFL_3427, GRFL_3601; glycine cleavage system T protein (aminomethyltransferase): GRFL_3188; glycine cleavage system H protein: GRFL_1969.

Reductive pentose phosphate cycle (Calvin cycle) (module M00165, partly present)
Step 1: CO2 + D-Ribulose 1,5-bisphosphate => 3-Phospho-D-glycerate. Reaction R00024. No gene is listed for this step.
Step 2: 3-Phospho-D-glycerate <=> 3-Phospho-D-glyceroyl phosphate. Reaction R01512 (GRFL_1368), as in step 7 of module M00001.
Step 3: 3-Phospho-D-glyceroyl phosphate <=> D-Glyceraldehyde 3-phosphate. Reaction R01061 (GRFL_0190, GRFL_0448, GRFL_0675, GRFL_3040), as in step 6 of module M00001. Alternatively: Reaction R01063 (GRFL_3040), as in step 6 of module M00001.
Step 4: D-Glyceraldehyde 3-phosphate <=> Glycerone phosphate. Reaction R01015 (GRFL_2244), as in step 5 of module M00001.
Step 5: D-Glyceraldehyde 3-phosphate + Glycerone phosphate <=> D-Fructose 1,6-bisphosphate. Reaction R01068 (GRFL_2197, GRFL_2574, GRFL_3041), as in step 4 of module M00001.
Step 6: D-Fructose 1,6-bisphosphate => D-Fructose 6-phosphate. D-Fructose 1,6-bisphosphate + H2O <=> D-Fructose 6-phosphate + Orthophosphate (R00762, EC 3.1.3.11). Catalysed by fructose-1,6-bisphosphatase I: GRFL_1682, GRFL_2161.
Step 7: D-Fructose 6-phosphate + D-Glyceraldehyde 3-phosphate <=> D-Erythrose 4-phosphate + D-Xylulose 5-phosphate. Reaction R01067 (GRFL_0471, GRFL_0472), as in step 1 of module M00007.
Step 8: D-Erythrose 4-phosphate + Glycerone phosphate => Sedoheptulose 1,7-bisphosphate. Sedoheptulose 1,7-bisphosphate <=> Glycerone phosphate + D-Erythrose 4-phosphate (R01829, EC 4.1.2.13). Catalysed by fructose-bisphosphate aldolase, class II: GRFL_2197; fructose-bisphosphate aldolase, class I: GRFL_2574, GRFL_3041.
Step 9: From the product of step 7: D-Erythrose 4-phosphate + D-Fructose 6-phosphate <=> Sedoheptulose 7-phosphate + D-Glyceraldehyde 3-phosphate. Reaction R08575 (GRFL_2270, GRFL_2553), as in step 2 of module M00007.
Step 10: From the product of step 8: Sedoheptulose 1,7-bisphosphate => Sedoheptulose 7-phosphate. Reaction R01845. No gene is listed for this step.
Step 11: Sedoheptulose 7-phosphate + D-Glyceraldehyde 3-phosphate <=> D-Ribose 5-phosphate + D-Xylulose 5-phosphate. Reaction R01641 (GRFL_0471, GRFL_0472), as in step 3 of module M00007.
Step 12: D-Ribose 5-phosphate <=> D-Ribulose 5-phosphate. Reaction R01056 (GRFL_1387), as in step 5 of module M00007.
Step 13: From the product of step 11: D-Xylulose 5-phosphate <=> D-Ribulose 5-phosphate. Reaction R01529 (GRFL_2191), as in step 4 of module M00007.
Step 14: D-Ribulose 5-phosphate => D-Ribulose 1,5-bisphosphate. Reaction R01523. No gene is listed for this step.

Pentose phosphate pathway (Pentose phosphate cycle) (module M00004, partly present)
Step 1: beta-D-Glucose 6-phosphate => D-Glucono-1,5-lactone 6-phosphate. Reaction R02736 or R10907. No gene is listed for this step.
Step 2: D-Glucono-1,5-lactone 6-phosphate => 6-Phospho-D-gluconate. D-Glucono-1,5-lactone 6-phosphate + H2O <=> 6-Phospho-D-gluconate (R02035, EC 3.1.1.31). Catalysed by 6-phosphogluconolactonase: GRFL_3472.
Step 3: 6-Phospho-D-gluconate => D-Ribulose 5-phosphate. 6-Phospho-D-gluconate + NADP+ <=> D-Ribulose 5-phosphate + CO2 + NADPH + H+ (R01528, EC 1.1.1.44). Catalysed by 6-phosphogluconate dehydrogenase: GRFL_3254. Alternatively: 6-Phospho-D-gluconate + NAD+ <=> D-Ribulose 5-phosphate + CO2 + NADH + H+ (R10221, EC 1.1.1.343). Catalysed by 6-phosphogluconate dehydrogenase: GRFL_3254.
Step 4: D-Ribulose 5-phosphate <=> D-Xylulose 5-phosphate. Reaction R01529 (GRFL_2191), as in step 4 of module M00007.
Step 5: From the product of step 3: D-Ribulose 5-phosphate <=> D-Ribose 5-phosphate. Reaction R01056 (GRFL_1387), as in step 5 of module M00007.
Step 6: D-Ribose 5-phosphate + D-Xylulose 5-phosphate <=> Sedoheptulose 7-phosphate + D-Glyceraldehyde 3-phosphate. Reaction R01641 (GRFL_0471, GRFL_0472), as in step 3 of module M00007.
Step 7: Sedoheptulose 7-phosphate + D-Glyceraldehyde 3-phosphate <=> D-Erythrose 4-phosphate + D-Fructose 6-phosphate. Reaction R08575 (GRFL_2270, GRFL_2553), as in step 2 of module M00007.
Step 8: D-Erythrose 4-phosphate + D-Xylulose 5-phosphate <=> D-Fructose 6-phosphate + D-Glyceraldehyde 3-phosphate. Reaction R01067 (GRFL_0471, GRFL_0472), as in step 1 of module M00007.
Step 9: D-Fructose 6-phosphate <=> alpha-D-Glucose 6-phosphate. Reaction R13199 (GRFL_1249), as in step 2 of module M00001.
Step 10: alpha-D-Glucose 6-phosphate <=> beta-D-Glucose 6-phosphate (R02739, EC 5.3.1.9). Catalysed by glucose-6-phosphate isomerase: GRFL_1249.

Semi-phosphorylative Entner-Doudoroff pathway, gluconate => glycerate-3P (module M00308, partly present)
Step 1: D-Gluconic acid => 2-Dehydro-3-deoxy-D-gluconate. Reaction R01538. No gene is listed for this step.
Step 2: 2-Dehydro-3-deoxy-D-gluconate => 2-Dehydro-3-deoxy-6-phospho-D-gluconate. ATP + 2-Dehydro-3-deoxy-D-gluconate <=> ADP + 2-Dehydro-3-deoxy-6-phospho-D-gluconate (R01541, EC 2.7.1.45). Catalysed by 2-dehydro-3-deoxygluconokinase: GRFL_2165.
Step 3: 2-Dehydro-3-deoxy-6-phospho-D-gluconate <=> D-Glyceraldehyde 3-phosphate + Pyruvate (R05605, EC 4.1.2.14). Catalysed by 2-dehydro-3-deoxyphosphogluconate aldolase / (4S)-4-hydroxy-2-oxoglutarate aldolase: GRFL_2166.
Step 4: D-Glyceraldehyde 3-phosphate <=> 3-Phospho-D-glyceroyl phosphate. Reaction R01061 (GRFL_0190, GRFL_0448, GRFL_0675, GRFL_3040), as in step 6 of module M00001. Alternatively: Reaction R01063 (GRFL_3040), as in step 6 of module M00001.
Step 5: 3-Phospho-D-glyceroyl phosphate <=> 3-Phospho-D-glycerate. Reaction R01512 (GRFL_1368), as in step 7 of module M00001.

Propanoyl-CoA metabolism, propanoyl-CoA => succinyl-CoA (module M00741, partly present)
Step 1: Propanoyl-CoA => (S)-Methylmalonyl-CoA. ATP + Propanoyl-CoA + HCO3- <=> ADP + Orthophosphate + (S)-Methylmalonyl-CoA (R01859, EC 6.4.1.3). Catalysed by propionyl-CoA carboxylase beta subunit: GRFL_2863.
Step 2: (S)-Methylmalonyl-CoA => (R)-Methylmalonyl-CoA. (R)-Methylmalonyl-CoA <=> (S)-Methylmalonyl-CoA (R02765, EC 5.1.99.1). Catalysed by methylmalonyl-CoA/ethylmalonyl-CoA epimerase: GRFL_1422.
Step 3: (R)-Methylmalonyl-CoA <=> Succinyl-CoA (R00833, EC 5.4.99.2). Catalysed by methylmalonyl-CoA mutase: GRFL_2666, GRFL_2667.

Serine biosynthesis, glycerate-3P => serine (module M00020, partly present)
Step 1: 3-Phospho-D-glycerate => 3-Phosphonooxypyruvate. 3-Phospho-D-glycerate + NAD+ <=> 3-Phosphonooxypyruvate + NADH + H+ (R01513, EC 1.1.1.95). Catalysed by D-3-phosphoglycerate dehydrogenase / 2-oxoglutarate reductase: GRFL_0262, GRFL_1674, GRFL_3154.
Step 2: 3-Phosphonooxypyruvate => O-Phospho-L-serine. O-Phospho-L-serine + 2-Oxoglutarate <=> 3-Phosphonooxypyruvate + L-Glutamate (R04173, EC 2.6.1.52). Catalysed by phosphoserine aminotransferase: GRFL_3155.
Step 3: O-Phospho-L-serine => L-Serine. Reaction R00582. No gene is listed for this step.

C4-dicarboxylic acid cycle, phosphoenolpyruvate carboxykinase type (module M00170, partly present)
Step 1: Phosphoenolpyruvate => Oxaloacetate. Orthophosphate + Oxaloacetate <=> H2O + Phosphoenolpyruvate + CO2 (R00345, EC 4.1.1.31). Catalysed by phosphoenolpyruvate carboxylase: GRFL_3177.
Step 2: Oxaloacetate <=> L-Aspartate. Reaction R00355. No gene is listed for this step.
Step 3: L-Aspartate <=> Oxaloacetate. Reaction R00355. No gene is listed for this step.
Step 4: Oxaloacetate => Phosphoenolpyruvate. ATP + Oxaloacetate <=> ADP + Phosphoenolpyruvate + CO2 (R00341, EC 4.1.1.49). Catalysed by phosphoenolpyruvate carboxykinase (ATP): GRFL_1876.

Further reactions
  Acetyl-CoA => Malonyl-CoA. ATP + Acetyl-CoA + HCO3- <=> ADP + Orthophosphate + Malonyl-CoA (R00742, EC 6.4.1.2). Catalysed by acetyl-CoA carboxylase, biotin carboxylase subunit: GRFL_1455; acetyl-CoA carboxylase carboxyl transferase subunit alpha: GRFL_0468; acetyl-CoA carboxylase carboxyl transferase subunit beta: GRFL_2196; acetyl-CoA carboxylase biotin carboxyl carrier protein: GRFL_1454.
  Succinate semialdehyde <=> 4-Hydroxybutanoic acid. 4-Hydroxybutanoic acid + NADP+ <=> Succinate semialdehyde + H+ + NADPH (R09281, EC 1.1.1.-). Catalysed by glyoxylate/succinic semialdehyde reductase: GRFL_3267.
  Crotonoyl-CoA <=> (S)-3-Hydroxybutanoyl-CoA. (S)-3-Hydroxybutanoyl-CoA <=> Crotonoyl-CoA + H2O (R03026, EC 4.2.1.150). Catalysed by short-chain-enoyl-CoA hydratase: GRFL_1292.
  (S)-3-Hydroxybutanoyl-CoA <=> Acetoacetyl-CoA. (S)-3-Hydroxybutanoyl-CoA + NAD+ <=> Acetoacetyl-CoA + NADH + H+ (R01975, EC 1.1.1.35). Catalysed by 3-hydroxyacyl-CoA dehydrogenase: GRFL_2929.
  Acetoacetyl-CoA <=> Acetyl-CoA. 2 Acetyl-CoA <=> CoA + Acetoacetyl-CoA (R00238, EC 2.3.1.9). Catalysed by acetyl-CoA C-acetyltransferase: GRFL_3196.
  (2S)-Ethylmalonyl-CoA <=> (2R)-Ethylmalonyl-CoA (R09979, EC 5.1.99.1). Catalysed by methylmalonyl-CoA/ethylmalonyl-CoA epimerase: GRFL_1422.
  Hydrogen peroxide => Oxygen. 2 Hydrogen peroxide <=> Oxygen + 2 H2O (R00009, EC 1.11.1.6). Catalysed by catalase: GRFL_3355.
  Glycine => L-Serine. 5,10-Methylenetetrahydrofolate + Glycine + H2O <=> Tetrahydrofolate + L-Serine (R00945, EC 2.1.2.1). Catalysed by glycine hydroxymethyltransferase: GRFL_2549.
  Hydroxypyruvate => D-Glycerate. D-Glycerate + NADP+ <=> Hydroxypyruvate + NADPH + H+ (R01392, EC 1.1.1.79). Catalysed by glyoxylate/succinic semialdehyde reductase: GRFL_3267.
  Acetate => Acetyl-CoA. ATP + Acetate + CoA <=> AMP + Diphosphate + Acetyl-CoA (R00235, EC 6.2.1.1). Catalysed by acetyl-CoA synthetase: GRFL_0007.
  10-Formyltetrahydrofolate => 5,10-Methenyltetrahydrofolate. 5,10-Methenyltetrahydrofolate + H2O <=> 10-Formyltetrahydrofolate + H+ (R01655, EC 3.5.4.9). Catalysed by methylenetetrahydrofolate dehydrogenase (NADP+) / methenyltetrahydrofolate cyclohydrolase: GRFL_0756.
  5,10-Methenyltetrahydrofolate => 5,10-Methylenetetrahydrofolate. 5,10-Methylenetetrahydrofolate + NADP+ <=> 5,10-Methenyltetrahydrofolate + NADPH (R01220, EC 1.5.1.5). Catalysed by methylenetetrahydrofolate dehydrogenase (NADP+) / methenyltetrahydrofolate cyclohydrolase: GRFL_0756.
  5,10-Methylenetetrahydrofolate => 5-Methyltetrahydrofolate. 5-Methyltetrahydrofolate + NAD+ <=> 5,10-Methylenetetrahydrofolate + NADH + H+ (R07168, EC 1.5.1.54). Catalysed by methylenetetrahydrofolate reductase (NADH): GRFL_2116.
  (S)-Malate <=> Pyruvate + CO2. (S)-Malate + NADP+ <=> Pyruvate + CO2 + NADPH + H+ (R00216, EC 1.1.1.40). Catalysed by malate dehydrogenase (oxaloacetate-decarboxylating)(NADP+): GRFL_1966.
  L-Serine => O-Acetyl-L-serine. L-Serine + Acetyl-CoA <=> O-Acetyl-L-serine + CoA (R00586, EC 2.3.1.30). Catalysed by serine O-acetyltransferase: GRFL_3223.
  D-Ribose 5-phosphate <=> 5-Phospho-alpha-D-ribose 1-diphosphate. ATP + D-Ribose 5-phosphate <=> AMP + 5-Phospho-alpha-D-ribose 1-diphosphate (R01049, EC 2.7.6.1). Catalysed by ribose-phosphate pyrophosphokinase: GRFL_1662, GRFL_3050.
  (Z)-But-2-ene-1,2,3-tricarboxylate <=> (2S,3R)-3-Hydroxybutane-1,2,3-tricarboxylate. (2S,3R)-3-Hydroxybutane-1,2,3-tricarboxylate <=> (Z)-But-2-ene-1,2,3-tricarboxylate + H2O (R04425, EC 4.2.1.99). Catalysed by aconitate hydratase A / 2-methylisocitrate dehydratase: GRFL_0487.
  Pyruvate => Acetyl-CoA. Pyruvate + CoA + NAD+ <=> Acetyl-CoA + CO2 + NADH + H+ (R00209, EC 1.2.1.104). Catalysed by pyruvate dehydrogenase E1 component subunit alpha: GRFL_0839; pyruvate dehydrogenase E1 component subunit beta: GRFL_2080; dihydrolipoyl dehydrogenase: GRFL_0226, GRFL_3427, GRFL_3601; pyruvate dehydrogenase E2 component (dihydrolipoyllysine-residue acetyltransferase): GRFL_0838.
  (S)-3-Hydroxybutanoyl-CoA <=> Acetoacetyl-CoA. (S)-3-Hydroxybutanoyl-CoA + NADP+ <=> Acetoacetyl-CoA + NADPH + H+ (R01976, EC 1.1.1.157). Catalysed by 3-hydroxybutyryl-CoA dehydrogenase: GRFL_0406.
  D-Glyceraldehyde 3-phosphate => 3-Phospho-D-glycerate. D-Glyceraldehyde 3-phosphate + NADP+ + H2O <=> 3-Phospho-D-glycerate + NADPH + H+ (R01058, EC 1.2.1.9). Catalysed by glyceraldehyde-3-phosphate dehydrogenase (NADP+): GRFL_0261.
  2-Oxoglutarate => Succinyl-CoA. 2-Oxoglutarate + CoA + NAD+ <=> Succinyl-CoA + CO2 + NADH + H+ (R08549, EC 1.2.1.105). Catalysed by 2-oxoglutarate dehydrogenase E1 component: GRFL_1173; dihydrolipoyl dehydrogenase: GRFL_0226, GRFL_3427, GRFL_3601; 2-oxoglutarate dehydrogenase E2 component (dihydrolipoamide succinyltransferase): GRFL_1172, GRFL_2560.
  alpha-D-Glucose 6-phosphate <=> beta-D-Fructose 6-phosphate (R02740, EC 5.3.1.9). Catalysed by glucose-6-phosphate isomerase: GRFL_1249.
  L-Serine => Ammonia + Pyruvate. L-Serine <=> Pyruvate + Ammonia (R00220, EC 4.3.1.17, 4.3.1.19). Catalysed by L-serine dehydratase: GRFL_0149; threonine dehydratase: GRFL_0172.
  D-Glucono-1,5-lactone => D-Gluconic acid. D-Glucono-1,5-lactone + H2O <=> D-Gluconic acid (R01519, EC 3.1.1.17). Catalysed by gluconolactonase: GRFL_2925.

Modules complete in this genome
  Citrate cycle, first carbon oxidation, oxaloacetate => 2-oxoglutarate (M00010)
  Citrate cycle, second carbon oxidation, 2-oxoglutarate => oxaloacetate (M00011)
  Glycolysis, core module involving three-carbon compounds (M00002)
  PRPP biosynthesis, ribose-5P => PRPP (M00005)
  Glycolysis (Embden-Meyerhof pathway), glucose => pyruvate (M00001)
  Pentose phosphate pathway, non-oxidative phase, fructose-6P => ribose-5P (M00007)
  Citrate cycle (TCA cycle, Krebs cycle) (M00009)
  Glycine cleavage system (M00621)
  CAM (Crassulacean acid metabolism), dark (M00168)
  Pyruvate oxidation, pyruvate => acetyl-CoA (M00307)
